D-Alanine metabolism in Liberibacter crescens (strain BT-1)
Subsystem of Path2Models BMID000000142436, a genome-scale metabolic model of Liberibacter crescens (strain BT-1). It holds 2 reactions and 2 genes.
The model assigns no subsystems; reactions are grouped by the KEGG pathway of their KEGG reaction, so a group may be only a fragment of its pathway. Arrows are two-way because the pipeline did not curate directions.

- H(+) + D-alanyl-D-alanine + ADP + phosphate <=> 2 D-alanine zwitterion + ATP in the intracellular. D-alanine:D-alanine ligase (ADP-forming) (EC 6.3.2.4), encoded by B488_05940.
- D-alanine zwitterion <=> L-alanine zwitterion in the intracellular. alanine racemase (EC 5.1.1.1), encoded by B488_03160.